One subsystem of GCA_000018045.1 (dienerlab/2026_strain_course), a genome-scale metabolic model of an organism or community that the file does not name: 16 reactions and 16 genes.

1. 5-Methyltetrahydrofolate:L-homocysteine S-methyltransferase, EC 2.1.1.13
   Homocysteine + 5-Methyltetrahydrofolate => L-Methionine + Tetrahydrofolate  (cytosol)
   Genes: CP000822_1_3248

2. 5,6,7,8-Tetrahydrofolate:NAD+ oxidoreductase, EC 1.5.1.3
   NAD + Tetrahydrofolate <=> H+ + NADH + Dihydrofolate  (cytosol)
   Genes: CP000822_1_1143 or CP000822_1_1345 or CP000822_1_1355 or CP000822_1_1622 or CP000822_1_2053 or CP000822_1_27 or CP000822_1_2773 or CP000822_1_3773

3. 5,6,7,8-Tetrahydrofolate:NADP+ oxidoreductase, EC 1.5.1.3
   NADP + Tetrahydrofolate <=> H+ + NADPH + Dihydrofolate  (cytosol)
   Genes: CP000822_1_1143 or CP000822_1_1345 or CP000822_1_1355 or CP000822_1_1622 or CP000822_1_2053 or CP000822_1_27 or CP000822_1_2773 or CP000822_1_3773

4. Dihydrofolate:NAD+ oxidoreductase, EC 1.5.1.3
   NAD + Dihydrofolate <=> H+ + NADH + Folate  (cytosol)
   Genes: CP000822_1_1143 or CP000822_1_1345 or CP000822_1_1355 or CP000822_1_1622 or CP000822_1_2053 or CP000822_1_27 or CP000822_1_2773 or CP000822_1_3773

5. Dihydrofolate:NADP+ oxidoreductase, EC 1.5.1.3
   H+ + NADPH + Folate => NADP + Dihydrofolate  (cytosol)
   Genes: CP000822_1_1143 or CP000822_1_1345 or CP000822_1_1355 or CP000822_1_1622 or CP000822_1_2053 or CP000822_1_27 or CP000822_1_2773 or CP000822_1_3773

6. 5,6,7,8-tetrahydrofolate:NADP+ oxidoreductase, EC 1.5.1.3
   2 H+ + 2 NADPH + Folate => 2 NADP + Tetrahydrofolate  (cytosol)
   Genes: CP000822_1_1143 or CP000822_1_1345 or CP000822_1_1355 or CP000822_1_1622 or CP000822_1_2053 or CP000822_1_27 or CP000822_1_2773 or CP000822_1_3773

7. 5,10-Methylenetetrahydrofolate:glycine hydroxymethyltransferase, EC 2.1.2.1
   H2O + Glycine + 5-10-Methylenetetrahydrofolate <=> L-Serine + Tetrahydrofolate  (cytosol)
   Genes: CP000822_1_197

8. 5,10-methylenetetrahydromethanopterin:glycine hydroxymethyltransferase, EC 2.1.2.1
   L-Serine + H4MPT => H2O + Glycine + 5,10-Methylenetetrahydromethanopterin  (cytosol)
   Genes: CP000822_1_197 Closed in the default model.

9. glycine synthase, EC 1.4.4.2
   NAD + Glycine + Tetrahydrofolate => CO2 + NH3 + NADH + 5-10-Methylenetetrahydrofolate  (cytosol)
   Genes: CP000822_1_3544 or CP000822_1_3539

10. 5,10-methylenetetrahydrofolate:NADP+ oxidoreductase, EC 1.5.1.5
   NADP + 5-10-Methylenetetrahydrofolate <=> NADPH + 5-10-Methenyltetrahydrofolate  (cytosol)
   Genes: CP000822_1_2175

11. 5,10-Methenyltetrahydrofolate 5-hydrolase(decyclizing), EC 3.5.4.9
   H2O + 5-10-Methenyltetrahydrofolate <=> H+ + 10-Formyltetrahydrofolate  (cytosol)
   Genes: CP000822_1_2175

12. 5,10-Methylenetetrahydrofolate:dUMP C-methyltransferase, EC 2.1.1.45
   5-10-Methylenetetrahydrofolate + dUMP => Dihydrofolate + dTMP  (cytosol)
   Genes: CP000822_1_3490

13. TMDSf, EC 2.1.1.45
   5-10-Methylenetetrahydrofolate + dUMP + FMNH2 <=> H+ + FMN + Tetrahydrofolate + dTMP  (cytosol)
   Genes: CP000822_1_3490

14. 5,6,7,8-Tetrahydrofolate:NAD+ oxidoreductase, EC 1.5.1.3
   2 H+ + 2 NADH + Folate => 2 NAD + Tetrahydrofolate  (cytosol)
   Genes: CP000822_1_1143 or CP000822_1_1345 or CP000822_1_1355 or CP000822_1_1622 or CP000822_1_2053 or CP000822_1_27 or CP000822_1_2773 or CP000822_1_3773

15. 5-Formyltetrahydrofolate cyclo-ligase (ADP-forming), EC 6.3.3.2
   ATP + 5-Formyltetrahydrofolate => Phosphate + ADP + 5-10-Methenyltetrahydrofolate  (cytosol)
   Genes: CP000822_1_3552

16. 5-methyltetrahydropteroyltri-L-glutamate:L-selenohomocysteine Se-methyltransferase, EC 2.1.1.13
   5-Methyltetrahydropteroyltri-L-glutamate + Selenohomocysteine <=> Tetrahydropteroyltri-L-glutamate + Selenomethionine  (cytosol)
   Genes: CP000822_1_140 or CP000822_1_3248

Genes: CP000822_1_1143, CP000822_1_1345, CP000822_1_1355, CP000822_1_1622, CP000822_1_2053, CP000822_1_27, CP000822_1_2773, CP000822_1_3773, CP000822_1_197, CP000822_1_3248, CP000822_1_2175, CP000822_1_3544, CP000822_1_3539, CP000822_1_3490, CP000822_1_3552, CP000822_1_140

Subsystem: N10-formyl-tetrahydrofolate biosynthesis